YL45 (AGStecher/OMM12-Resource): dTDP-L-rhamnose biosynthesis
Organism: Turicimonas muris
6 reactions and 2 genes.

reaction | equation | compartment | EC | gene rule | PMID
alpha-D-Glucose 1-phosphate 1,6-phosphomutase | Glucose-1-phosphate <=> D-glucose-6-phosphate | cytosol | 5.4.2.2, 2.7.5.1 | QQQ97635_1 | -
D-Ribose 1,5-phosphomutase | Ribose 1-phosphate <=> ribose-5-phosphate | cytosol | 5.4.2.2, 2.7.5.1 | QQQ97635_1 | -
dTDPglucose 4,6-hydro-lyase | dTDPglucose => H2O + dTDP-4-oxo-6-deoxy-D-glucose | cytosol | 4.2.1.46 | QQQ96561_1 | -
alpha-D-Hexose 1-phosphate 1,6-phosphomutase | alpha-D-Hexose 1-phosphate <=> alpha-D-Hexose 6-phosphate | cytosol | 5.4.2.2, 2.7.5.1 | QQQ97635_1 | -
alpha-D-glucose 1,6-phosphomutase | Glucose-1-phosphate <=> beta-D-Glucose 6-phosphate | cytosol | 5.4.2.2, 2.7.5.1 | QQQ97635_1 | -
D-Ribose 1,5-phosphomutase | Ribose 1-phosphate <=> alpha-D-Ribose 5-phosphate | cytosol | 5.4.2.2, 2.7.5.1 | QQQ97635_1 | -

Genes: QQQ97635_1, QQQ96561_1